Nicotinate and nicotinamide metabolism in Paucilactobacillus suebicus DSM 5007 = KCTC 3549
Subsystem of Lactobacillus suebicus DSM 5007 = KCTC 3549 (Tjmoutinho/Lactobacillus), a genome-scale metabolic model of Paucilactobacillus suebicus DSM 5007 = KCTC 3549. It holds 11 reactions and 13 genes.
The model file names no subsystems; reactions are grouped by the subsystem or pathway that their identifiers have in BiGG, VMH, KEGG or MetaCyc, so a group may be only a fragment of its pathway.

- Phosphate + N-Ribosylnicotinamide <-> H+ + Nicotinamide + Ribose 1-phosphate in the cytosol. N-Ribosylnicotinamide:orthophosphate ribosyltransferase (EC 2.4.2.1), encoded by 1423807_._3_._peg_._245 or 1423807_._3_._peg_._1119.
- H2O + Nicotinamide -> NH3 + Niacin in the cytosol. Nicotinamide amidohydrolase (EC 3.5.1.19, 3.5.1.4), encoded by 1423807_._3_._peg_._901.
- Phosphate + Nicotinate D-ribonucleoside <-> H+ + Niacin + Ribose 1-phosphate in the cytosol. Nicotinate D-ribonucleoside:orthophosphate ribosyltransferase (EC 2.4.2.1), encoded by 1423807_._3_._peg_._245.
- PPi + Nicotinate ribonucleotide <-> PRPP + Niacin in the cytosol. Nicotinate D-ribonucleotide:diphosphate phosphoribosyltransferase (EC 2.4.2.11), encoded by 1423807_._3_._peg_._2025 or 1423807_._3_._peg_._589.
- H+ + PRPP + Quinolinate -> CO2 + PPi + Nicotinate ribonucleotide in the cytosol. Nicotinate-nucleotide:pyrophosphate phosphoribosyltransferase (carboxylating) (EC 2.4.2.19), encoded by 1423807_._3_._peg_._807.
- ATP + Nicotinate ribonucleotide <-> PPi + Deamido-NAD in the cytosol. ATP:nicotinamide-nucleotide adenylyltransferase (EC 2.7.7.1, 2.7.7.18), encoded by 1423807_._3_._peg_._1407 or 1423807_._3_._peg_._1407.
- ATP + NH3 + Deamido-NAD -> NAD + PPi + AMP + 2 H+ in the cytosol. deamido-NAD+:ammonia ligase (AMP-forming) (EC 6.3.1.5, 6.3.5.1), encoded by 1423807_._3_._peg_._588.
- NAD + NADPH <-> NADH + NADP in the cytosol. NADPH:NAD+ oxidoreductase (B-specific) (EC 1.6.1.1, 1.6.1.2, 1.6.1.3), encoded by (1423807_._3_._peg_._1280 or 1423807_._3_._peg_._1281) or 1423807_._3_._peg_._1279.
- ATP + N-Ribosylnicotinamide <-> ADP + H+ + Nicotinamide ribonucleotide in the cytosol. ATP:N-ribosylnicotinamide 5'-phosphotransferase (EC 2.7.1.22), encoded by 1423807_._3_._peg_._278.
- ATP + Nicotinamide ribonucleotide <-> NAD + PPi in the cytosol. ATP:nicotinamide-nucleotide adenylyltransferase (EC 2.7.7.1, 2.7.7.18), encoded by 1423807_._3_._peg_._1407.
- ATP + NAD <-> NADP + ADP + H+ in the cytosol. ATP:NAD+ 2'-phosphotransferase (EC 2.7.1.23), encoded by 1423807_._3_._peg_._2394.

Genes: 1423807_._3_._peg_._807, 1423807_._3_._peg_._901, 1423807_._3_._peg_._1407, 1423807_._3_._peg_._245, 1423807_._3_._peg_._1119, 1423807_._3_._peg_._1280, 1423807_._3_._peg_._1281, 1423807_._3_._peg_._1279, 1423807_._3_._peg_._2025, 1423807_._3_._peg_._589, 1423807_._3_._peg_._278, 1423807_._3_._peg_._2394, 1423807_._3_._peg_._588